A KEGG organism pathway
Organism: Alteromonas sp. RKMC-009 (Prokaryotes > Bacteria > other Gammaproteobacteria > Alteromonas)
Projected from a reference pathway through KEGG orthologs, so not all of it need apply to this organism.

Reaction sequence 1 (genes listed for only part of it)
1) L-Glutamate => N-Acetyl-L-glutamate. Acetyl-CoA + L-Glutamate <=> CoA + N-Acetyl-L-glutamate (R00259, EC 2.3.1.1). Catalysed by amino-acid N-acetyltransferase: DS731_18735.
2) N-Acetyl-L-glutamate => N-Acetyl-L-glutamate 5-phosphate. ATP + N-Acetyl-L-glutamate <=> ADP + N-Acetyl-L-glutamate 5-phosphate (R02649, EC 2.7.2.8). Catalysed by acetylglutamate kinase: argB (DS731_18715).
3) N-Acetyl-L-glutamate 5-phosphate => N-Acetyl-L-glutamate 5-semialdehyde. N-Acetyl-L-glutamate 5-semialdehyde + Orthophosphate + NADP+ <=> N-Acetyl-L-glutamate 5-phosphate + NADPH + H+ (R03443, EC 1.2.1.38). Catalysed by N-acetyl-gamma-glutamyl-phosphate reductase: argC (DS731_18710).
4) N-Acetyl-L-glutamate 5-semialdehyde => N-Acetylornithine. N-Acetylornithine + 2-Oxoglutarate <=> N-Acetyl-L-glutamate 5-semialdehyde + L-Glutamate (R02283, EC 2.6.1.11). Catalysed by acetylornithine/N-succinyldiaminopimelate aminotransferase: DS731_18865.
5) N-Acetylornithine => L-Ornithine. Reaction R00669 or R02282. No gene is listed for this step.

Reaction sequence 2 (genes listed for only part of it)
1) Ammonia => L-Glutamine. ATP + L-Glutamate + Ammonia <=> ADP + Orthophosphate + L-Glutamine (R00253, EC 6.3.1.2). Catalysed by glutamine synthetase: DS731_16255.
2) L-Glutamine => Carbamoyl phosphate. 2 ATP + L-Glutamine + HCO3- + H2O <=> 2 ADP + Orthophosphate + L-Glutamate + Carbamoyl phosphate (R00575, EC 6.3.5.5). Catalysed by carbamoyl-phosphate synthase large subunit: carB (DS731_13335); carbamoyl-phosphate synthase small subunit: DS731_13340.
3) Carbamoyl phosphate => L-Citrulline. Carbamoyl phosphate + L-Ornithine <=> Orthophosphate + L-Citrulline (R01398, EC 2.1.3.3). Catalysed by ornithine carbamoyltransferase: DS731_18720.
4) L-Citrulline => N-(L-Arginino)succinate. ATP + L-Citrulline + L-Aspartate <=> AMP + Diphosphate + N-(L-Arginino)succinate (R01954, EC 6.3.4.5). Catalysed by argininosuccinate synthase: DS731_18725.
5) N-(L-Arginino)succinate => L-Arginine. Reaction R01086. No gene is listed for this step.
6) L-Arginine => CO2 + Ammonia. Reaction R13308. No gene is listed for this step.

Further reactions
- L-Glutamate <=> Ammonia. L-Glutamate + NAD+ + H2O <=> 2-Oxoglutarate + Ammonia + NADH + H+ (R00243, EC 1.4.1.2). Catalysed by glutamate dehydrogenase: DS731_10995.
- L-Glutamate <=> Ammonia. L-Glutamate + NADP+ + H2O <=> 2-Oxoglutarate + Ammonia + NADPH + H+ (R00248, EC 1.4.1.4). Catalysed by glutamate dehydrogenase (NADP+): DS731_04955, DS731_08180.
- 2-Oxoglutarate => L-Glutamate. L-Alanine + 2-Oxoglutarate <=> Pyruvate + L-Glutamate (R00258, EC 2.6.1.2). Catalysed by alanine-synthesizing transaminase: DS731_11800.
- 2-Oxoglutarate => L-Glutamate. L-Aspartate + 2-Oxoglutarate <=> Oxaloacetate + L-Glutamate (R00355, EC 2.6.1.1). Catalysed by aspartate aminotransferase: DS731_11670.

Name of this pathway: Arginine biosynthesis - Alteromonas sp. RKMC-009
KEGG pathway alr00220
Class: Metabolism > Amino acid metabolism
